Tyrosine, Tryptophan, and Phenylalanine Metabolism in an organism or community that the file does not name
Subsystem of JB_bin_5_pep (JianfengLiu1/Biohydrogen_GEMs_iMeta), a genome-scale metabolic model of an organism or community that the file does not name. It holds 20 reactions and 14 genes.
The model file names no subsystems; reactions are grouped by the subsystem or pathway that their identifiers have in BiGG, VMH, KEGG or MetaCyc, so a group may be only a fragment of its pathway.

1. 3-deoxy-D-arabino-heptulosonate 7-phosphate synthetase (DDPA), EC 2.5.1.54
   D-Erythrose 4-phosphate + H2O + Phosphoenolpyruvate -> 2-Dehydro-3-deoxy-D-arabino-heptonate 7-phosphate + Phosphate  (cytosol)
   Genes: JB_bin_5_GM000576
   Rhea 14717, 14718; KEGG R01826; MetaNetX MNXR97218

2. 3-dehydroquinate synthase (DHQS), EC 4.2.3.4
   2-Dehydro-3-deoxy-D-arabino-heptonate 7-phosphate -> 3-Dehydroquinate + Phosphate  (cytosol)
   Genes: JB_bin_5_GM000944
   Rhea 21968, 21969; KEGG R03083; MetaNetX MNXR97447

3. 3-dehydroquinate dehydratase, irreversible (DHQTi), EC 4.2.1.10
   3-Dehydroquinate -> 3-Dehydroshikimate + H2O  (cytosol)
   Genes: JB_bin_5_GM000902
   Rhea 21096, 21097; KEGG R03084; MetaNetX MNXR97449

4. Shikimate dehydrogenase (SHK3Dr), EC 1.1.1.25, 1.1.1.282
   3-Dehydroshikimate + H+ + NADPH <-> NADP+ + Shikimate  (cytosol)
   Genes: JB_bin_5_GM001122
   Rhea 17737, 17738; KEGG R02413; MetaNetX MNXR104378

5. Shikimate kinase (SHKK), EC 2.7.1.71
   ATP + Shikimate -> ADP + H+ + Shikimate 5-phosphate  (cytosol)
   Rhea 13121, 13122; KEGG R02412; MetaNetX MNXR104379

6. 3-phosphoshikimate 1-carboxyvinyltransferase (PSCVT), EC 2.5.1.19
   Phosphoenolpyruvate + Shikimate 5-phosphate <-> 5-O-(1-Carboxyvinyl)-3-phosphoshikimate + Phosphate  (cytosol)
   Genes: JB_bin_5_GM000414
   Rhea 21256, 21257; KEGG R03460; MetaNetX MNXR103226

7. Chorismate synthase (CHORS), EC 4.2.3.5
   5-O-(1-Carboxyvinyl)-3-phosphoshikimate -> Chorismate + Phosphate  (cytosol)
   Genes: JB_bin_5_GM000134
   Rhea 21020, 21021; KEGG R01714; MetaNetX MNXR96709

8. Anthranilate synthase (ANS), EC 4.1.3.27
   Chorismate + L-Glutamine -> Anthranilate + L-Glutamate + H+ + Pyruvate  (cytosol)
   Genes: JB_bin_5_GM000524
   Rhea 21732, 21733; KEGG R00986; MetaNetX MNXR95843

9. Anthranilate phosphoribosyltransferase (ANPRT), EC 2.4.2.18
   Anthranilate + 5-Phospho-alpha-D-ribose 1-diphosphate -> Diphosphate + N-(5-Phospho-D-ribosyl)anthranilate  (cytosol)
   Genes: JB_bin_5_GM000524
   Rhea 11768, 11769; KEGG R01073; MetaNetX MNXR95842

10. Phosphoribosylanthranilate isomerase (irreversible) (PRAIi), EC 5.3.1.24
   N-(5-Phospho-D-ribosyl)anthranilate -> 1-(2-Carboxyphenylamino)-1-deoxy-D-ribulose 5-phosphate  (cytosol)
   Rhea 21540, 21541; KEGG R03509; MetaNetX MNXR103156

11. Indole-3-glycerol-phosphate synthase (IGPS), EC 4.1.1.48
   1-(2-Carboxyphenylamino)-1-deoxy-D-ribulose 5-phosphate + H+ -> C'-(3-Indolyl)-glycerol 3-phosphate + CO2 + H2O  (cytosol)
   Genes: JB_bin_5_GM000525
   Rhea 23476, 23477; KEGG R03508; MetaNetX MNXR100814

12. Tryptophan synthase (indoleglycerol phosphate) (TRPS1), EC 4.2.1.20
   C'-(3-Indolyl)-glycerol 3-phosphate + L-Serine -> Glyceraldehyde 3-phosphate + H2O + L-Tryptophan  (cytosol)
   Genes: JB_bin_5_GM000292 or JB_bin_5_GM000527 or (JB_bin_5_GM000292 and JB_bin_5_GM000527)
   Rhea 10532, 10533; KEGG R02722; MetaNetX MNXR104343

13. Tryptophanase (L-tryptophan) (TRPAS2), EC 4.1.99.1
   H2O + L-Tryptophan <-> Indole + Ammonium + Pyruvate  (cytosol)
   Genes: JB_bin_5_GM000066
   Rhea 19553, 19554; KEGG R00673; MetaNetX MNXR104941

14. Tryptophan synthase (indole) (TRPS2), EC 4.2.1.122, 4.2.1.20
   Indole + L-Serine -> H2O + L-Tryptophan  (cytosol)
   Genes: JB_bin_5_GM000292
   Rhea 26434, 26435; KEGG R00674; MetaNetX MNXR104946

15. Tryptophan synthase (indoleglycerol phosphate) (TRPS3), EC 4.1.2.8, 4.2.1.20
   C'-(3-Indolyl)-glycerol 3-phosphate -> Glyceraldehyde 3-phosphate + Indole  (cytosol)
   Genes: JB_bin_5_GM000527
   Rhea 14081, 14082; KEGG R02340; MetaNetX MNXR99889

16. Phenylalanine transaminase (PHETA1), EC 2.6.1.1, 2.6.1.5, 2.6.1.57, 2.6.1.9
   2-Oxoglutarate + L-Phenylalanine <-> L-Glutamate + Phenylpyruvate  (cytosol)
   Genes: JB_bin_5_GM000412 or JB_bin_5_GM000970
   Rhea 25152, 25153; KEGG R00694; MetaNetX MNXR126234

17. Tyrosine transaminase (TYRTA), EC 2.6.1.1, 2.6.1.5, 2.6.1.57, 2.6.1.9
   2-Oxoglutarate + L-Tyrosine <-> 3-(4-Hydroxyphenyl)pyruvate + L-Glutamate  (cytosol)
   Genes: JB_bin_5_GM000412 or JB_bin_5_GM000970
   Rhea 15093, 15094; KEGG R00734; MetaNetX MNXR105000

18. Tyrosine transaminase  irreversible (TYRTAi), EC 2.6.1.1, 2.6.1.5, 2.6.1.57, 2.6.1.9
   3-(4-Hydroxyphenyl)pyruvate + L-Glutamate -> 2-Oxoglutarate + L-Tyrosine  (cytosol)
   Genes: JB_bin_5_GM000412
   Rhea 15093, 15094; KEGG R00734; MetaNetX MNXR105000

19. Chorismate mutase (CHORM), EC 5.4.99.5
   Chorismate -> Prephenate  (cytosol)
   Genes: JB_bin_5_GM000576 or JB_bin_5_GM000578
   Rhea 13897, 13898; KEGG R01715; MetaNetX MNXR96708

20. Prephenate dehydratase (PPNDH), EC 4.2.1.51, 4.2.1.91
   H+ + Prephenate -> CO2 + H2O + Phenylpyruvate  (cytosol)
   Genes: JB_bin_5_GM000578
   Rhea 21648, 21649; KEGG R01373; MetaNetX MNXR126086